One subsystem of AGORA2 Bifidobacterium breve NCFB 2258, a genome-scale metabolic model of Bifidobacterium breve NCFB 2258, version 2.01: 11 reactions and 10 genes.

reaction | equation | compartment | EC | gene rule | PMID
adenylsuccinate lyase | N6-(1,2-Dicarboxyethyl)-AMP <-> AMP + Fumarate | cytosol | 4.3.2.2 | B2258_RS06790 | -
adenylosuccinate lyase | (S)-2-[5-Amino-1-(5-phospho-D-ribosyl)imidazole-4-carboxamido]succinate <-> 5-Amino-1-(5-Phospho-D-ribosyl)imidazole-4-carboxamide + Fumarate | cytosol | 4.3.2.2 | B2258_RS06790 | -
Phosphoribosylaminoimidazolecarboxamide Formyltransferase | 10-Formyltetrahydrofolate + 5-Amino-1-(5-Phospho-D-ribosyl)imidazole-4-carboxamide <-> 5-Formamido-1-(5-phospho-D-ribosyl)imidazole-4-carboxamide + 5,6,7,8-Tetrahydrofolate | cytosol | 2.1.2.3 | B2258_RS04965 and B2258_RS04965 | -
IMP Cyclohydrolase | H2O + IMP <-> 5-Formamido-1-(5-phospho-D-ribosyl)imidazole-4-carboxamide | cytosol | 2.1.2.3, 3.5.4.10 | B2258_RS04965 and B2258_RS04965 | -
Glutamine Phosphoribosyldiphosphate Amidotransferase | L-glutamine + H2O + 5-Phospho-alpha-D-ribose 1-diphosphate -> L-glutamate + Diphosphate + 5-Phospho-beta-D-ribosylamine | cytosol | 2.4.2.14 | B2258_RS02705 | -
phosphoribosylglycinamide synthetase | ATP + Glycine + 5-Phospho-beta-D-ribosylamine -> ADP + N1-(5-Phospho-D-ribosyl)glycinamide + H+ + phosphate | cytosol | 6.3.4.13 | B2258_RS02695 | -
GAR transformylase-T | ATP + Formate + N1-(5-Phospho-D-ribosyl)glycinamide -> ADP + N2-Formyl-N1-(5-phospho-D-ribosyl)glycinamide + H+ + phosphate | cytosol | 2.1.2.- | B2258_RS02780 | -
Phosphoribosylformylglycinamidine Synthase | ATP + N2-Formyl-N1-(5-phospho-D-ribosyl)glycinamide + L-glutamine + H2O -> ADP + 2-(Formamido)-N1-(5-phospho-D-ribosyl)acetamidine + L-glutamate + H+ + phosphate | cytosol | 6.3.5.3 | B2258_RS02770 and unknown gene and B2258_RS02770 | -
phosphoribosylaminoimidazole synthase | ATP + 2-(Formamido)-N1-(5-phospho-D-ribosyl)acetamidine -> ADP + 5-amino-1-(5-phospho-D-ribosyl)imidazole + 2 H+ + phosphate | cytosol | 6.3.3.1 | B2258_RS02700 | -
Phosphoribosylaminoimidazole carboxylase | 5-amino-1-(5-phospho-D-ribosyl)imidazole + ATP + Bicarbonate -> 5-amino-1-(5-phospho-D-ribosyl)imidazole-4-carboxylate + ADP + H+ + phosphate | cytosol | 4.1.1.21 | B2258_RS02605 and B2258_RS02600 | -
phosphoribosylaminoimidazolesuccinocarboxamide synthase | 5-amino-1-(5-phospho-D-ribosyl)imidazole-4-carboxylate + L-aspartate + ATP -> (S)-2-[5-Amino-1-(5-phospho-D-ribosyl)imidazole-4-carboxamido]succinate + ADP + H+ + phosphate | cytosol | 6.3.2.6 | B2258_RS02775 | -

Subsystem: Purine synthesis